One subsystem of gel_base_model (margu2/iGEL604-GEM), a genome-scale metabolic model of an organism or community that the file does not name: 28 reactions and 27 genes.

1. 2-oxoglutaramate amidohydrolase, EC 3.5.1.3, 3.5.1.111
   H2O + 2-Oxoglutaramate <=> Ammonia + 2-Oxoglutarate  (system)
   Genes: IB49_15035
   Note: Included by getKEGGModelForOrganism (using HMMs)

2. L-glutamate:NADP+ oxidoreductase (transaminating), EC 1.4.1.13
   NADP+ + 2 L-Glutamate <=> NADPH + 2-Oxoglutarate + L-Glutamine + H+  (system)
   Genes: IB49_17540
   Note: Included by getKEGGModelForOrganism (using HMMs)

3. L-glutamate:NAD+ oxidoreductase (deaminating), EC 1.4.1.2, 1.4.1.3, 1.4.1.14
   H2O + NAD+ + L-Glutamate <=> NADH + Ammonia + 2-Oxoglutarate + H+  (system)
   Genes: IB49_02960
   Note: Included by getKEGGModelForOrganism (using HMMs)

4. L-glutamate:NADP+ oxidoreductase (deaminating), EC 1.4.1.3, 1.4.1.4, 1.4.1.13
   H2O + NADP+ + L-Glutamate <=> NADPH + Ammonia + 2-Oxoglutarate + H+  (system)
   Genes: IB49_02960 or IB49_17540
   Note: Included by getKEGGModelForOrganism (using HMMs)

5. L-Aspartate:2-oxoglutarate aminotransferase, EC 2.6.1.1
   2-Oxoglutarate + L-Aspartate <=> L-Glutamate + Oxaloacetate  (system)
   Genes: IB49_02630 or IB49_06635
   Note: Included by getKEGGModelForOrganism (using HMMs)

6. L-Glutamate:ammonia ligase (ADP-forming), EC 6.3.1.2
   ATP + Ammonia + L-Glutamate <=> ADP + Orthophosphate + L-Glutamine  (system)
   Genes: IB49_16875
   Note: Included by getKEGGModelForOrganism (using HMMs)

7. L-glutamine amidohydrolase, EC 1.4.1.13, 1.4.1.14, 1.4.7.1, 3.5.1.2
   H2O + L-Glutamine <=> Ammonia + L-Glutamate  (system)
   Genes: IB49_02950 or IB49_02335 or IB49_16005 or IB49_16000 or IB49_11725
   Note: Included by getKEGGModelForOrganism (using HMMs)

8. HCO3-:L-glutamine amido-ligase (ADP-forming, carbamate-phosphorylating), EC 6.3.5.5
   H2O + 2 ATP + L-Glutamine + HCO3- <=> 2 ADP + Orthophosphate + L-Glutamate + Carbamoyl phosphate  (system)
   Genes: IB49_16005 or IB49_16000
   Note: Included by getKEGGModelForOrganism (using HMMs)

9. L-aspartate:L-glutamine amido-ligase (AMP-forming), EC 6.3.5.4
   H2O + ATP + L-Aspartate + L-Glutamine <=> Diphosphate + AMP + L-Glutamate + L-Asparagine  (system)
   Genes: IB49_14815
   Note: Included by getKEGGModelForOrganism (using HMMs)

10. (S)-1-pyrroline-5-carboxylate:NAD+ oxidoreductase, EC 1.2.1.88
   2 H2O + NAD+ + (S)-1-Pyrroline-5-carboxylate <=> NADH + L-Glutamate + H+  (system)
   Genes: IB49_11230
   Note: Included by getKEGGModelForOrganism (using HMMs)

11. (S)-1-pyrroline-5-carboxylate:NADP+ oxidoreductase, EC 1.2.1.88
   2 H2O + NADP+ + (S)-1-Pyrroline-5-carboxylate <=> NADPH + L-Glutamate + H+  (system)
   Genes: IB49_11230
   Note: Included by getKEGGModelForOrganism (using HMMs)

12. L-glutamine:D-fructose-6-phosphate isomerase (deaminating);, EC 2.6.1.16
   L-Glutamine + D-Fructose 6-phosphate <=> L-Glutamate + D-Glucosamine 6-phosphate  (system)
   Genes: IB49_11120
   Note: Included by getKEGGModelForOrganism (using HMMs)

13. 5-phosphoribosylamine:diphosphate phospho-alpha-D-ribosyltransferase (glutamate-amidating), EC 2.4.2.14
   Diphosphate + L-Glutamate + 5-Phosphoribosylamine <=> H2O + L-Glutamine + 5-Phospho-alpha-D-ribose 1-diphosphate  (system)
   Genes: IB49_11735
   Note: Included by getKEGGModelForOrganism (using HMMs)

14. 4-aminobutanoate:2-oxoglutarate aminotransferase, EC 2.6.1.19
   2-Oxoglutarate + 4-Aminobutanoate <=> L-Glutamate + Succinate semialdehyde  (system)
   Genes: IB49_11235 or IB49_17520
   Note: Included by getKEGGModelForOrganism (using HMMs)

15. succinate-semialdehyde:NAD+ oxidoreductase, EC 1.2.1.16, 1.2.1.24
   H2O + NAD+ + Succinate semialdehyde <=> NADH + Succinate + H+  (system)
   Genes: IB49_05715
   Note: Included by getKEGGModelForOrganism (using HMMs)

16. succinate-semialdehyde:NADP+ oxidoreductase, EC 1.2.1.16, 1.2.1.79
   H2O + NADP+ + Succinate semialdehyde <=> NADPH + Succinate + H+  (system)
   Genes: IB49_05715
   Note: Included by getKEGGModelForOrganism (using HMMs)

17. 4-aminobutanoate:pyruvate aminotransferase, EC 2.6.1.96
   Pyruvate + 4-Aminobutanoate <=> L-Alanine + Succinate semialdehyde  (system)
   Genes: IB49_17520
   Note: Included by getKEGGModelForOrganism (using HMMs)

18. L-alanine:NAD+ oxidoreductase (deaminating), EC 1.4.1.1
   H2O + NAD+ + L-Alanine <=> NADH + Ammonia + Pyruvate + H+  (system)
   Genes: IB49_05645 or IB49_14860
   Note: Included by getKEGGModelForOrganism (using HMMs)

19. L-asparagine amidohydrolase, EC 3.5.1.1, 3.5.1.38, 3.5.5.4
   H2O + L-Asparagine <=> Ammonia + L-Aspartate  (system)
   Genes: IB49_02950
   Note: Included by getKEGGModelForOrganism (using HMMs)

20. L-Aspartic acid:oxygen oxidoreductase (deaminating), EC 1.4.3.2, 1.4.3.16
   H2O + Oxygen + L-Aspartate <=> Ammonia + Hydrogen peroxide + Oxaloacetate  (system)
   Genes: IB49_04865
   Note: Included by getKEGGModelForOrganism (using HMMs)

21. 2-oxosuccinamate amidohydrolase, EC 3.5.1.3
   H2O + 2-Oxosuccinamate <=> Ammonia + Oxaloacetate  (system)
   Genes: IB49_15035
   Note: Included by getKEGGModelForOrganism (using HMMs)

22. L-aspartate ammonia-lyase (fumarate-forming), EC 4.3.1.1
   L-Aspartate <=> Ammonia + Fumarate  (system)
   Genes: IB49_11610
   Note: Included by getKEGGModelForOrganism (using HMMs)

23. N6-(1,2-dicarboxyethyl)AMP AMP-lyase (fumarate-forming), EC 4.3.2.2
   N6-(1,2-Dicarboxyethyl)-AMP <=> AMP + Fumarate  (system)
   Genes: IB49_11710
   Note: Included by getKEGGModelForOrganism (using HMMs)

24. 2-(Nomega-L-arginino)succinate arginine-lyase (fumarate-forming), EC 4.3.2.1
   N-(L-Arginino)succinate <=> L-Arginine + Fumarate  (system)
   Genes: IB49_05665
   Note: Included by getKEGGModelForOrganism (using HMMs)

25. IMP:L-aspartate ligase (GDP-forming), EC 6.3.4.4
   GTP + L-Aspartate + IMP <=> Orthophosphate + GDP + N6-(1,2-Dicarboxyethyl)-AMP  (system)
   Genes: IB49_10010
   Note: Included by getKEGGModelForOrganism (using HMMs)

26. carbamoyl-phosphate:L-aspartate carbamoyltransferase, EC 2.1.3.2
   L-Aspartate + Carbamoyl phosphate <=> Orthophosphate + N-Carbamoyl-L-aspartate  (system)
   Genes: IB49_15990 or IB49_16005
   Note: Included by getKEGGModelForOrganism (using HMMs)

27. L-Citrulline:L-aspartate ligase (AMP-forming), EC 6.3.4.5
   ATP + L-Aspartate + L-Citrulline <=> Diphosphate + AMP + N-(L-Arginino)succinate  (system)
   Genes: IB49_05670
   Note: Included by getKEGGModelForOrganism (using HMMs)

28. L-asparagine:2-oxo-acid aminotransferase, EC 2.6.1.14
   L-Asparagine + 2-Oxo acid <=> L-Amino acid + 2-Oxosuccinamate  (system)
   Genes: IB49_02630
   Note: Included by getKEGGModelForOrganism (using HMMs)

Subsystem: Alanine, aspartate and glutamate metabolism